Phosphatidylcholine Biosynthesis PC(20:1(11Z)/20:5(5Z,8Z,11Z,14Z,17Z)) (SMP0070287, PW071303)

Organism: Mus musculus
Category: Metabolic

Description:
Phosphatidylcholines (PC) are a class of phospholipids that incorporate a phosphocholine headgroup into a diacylglycerol backbone. They are the most abundant phospholipid in eukaryotic cell membranes and has both structural and signalling roles. In eukaryotes, there exist two phosphatidylcholine biosynthesis pathways: the Kennedy pathway and the methylation pathway. The Kennedy pathway begins with the direct phosphorylation of free choline into phosphocholine followed by conversion into CDP-choline and subsequently phosphatidylcholine. It is the major synthesis route in animals. The methylation pathway involves the 3 successive methylations of phosphatidylethanolamine to form phosphatidylcholine. The first reaction of the Kennedy pathway involves the cytosol-localized enzyme choline/ethanolamine kinase catalyzing the conversion of choline into phosphocholine. Second, choline-phosphate cytidylyltransferase, localized to the endoplasmic reticulum membrane, catalyzes the conversion of phosphocholine to CDP-choline. Last, choline/ethanolaminephosphotransferase catalyzes phosphatidylcholine biosynthesis from CDP-choline. It requires either magnesium or manganese ions as cofactors. A parallel Kennedy pathway forms phosphatidylethanolamine from ethanolamine - the only difference being a different enzyme, ethanolamine-phosphate cytidylyltransferase, catalyzing the second step. Phosphatidylethanolamine is also synthesized from phosphatidylserine in the mitochondrial membrane by phosphatidylserine decarboxylase. Phosphatidylethanolamine funnels into the methylation pathway in which phosphatidylethanolamine N-methyltransferase (PEMT) then catalyzes three sequential N-methylation steps to convert phosphatidylethanolamine to phosphatidylcholine. PEMT uses S-adenosyl-L-methionine as a methyl donor.

Reactions and transport:
1. PS(20:1(11Z)/20:5(5Z,8Z,11Z,14Z,17Z)) => Carbon dioxide + PE(20:1(11Z)/20:5(5Z,8Z,11Z,14Z,17Z)); enzyme: Phosphatidylserine decarboxylase proenzyme, mitochondrial (Pisd)
2. Transport: PE(20:1(11Z)/20:5(5Z,8Z,11Z,14Z,17Z)) [Mitochondrial Inner Membrane] => PE(20:1(11Z)/20:5(5Z,8Z,11Z,14Z,17Z)) [Mitochondrial membrane]
3. Transport: PE(20:1(11Z)/20:5(5Z,8Z,11Z,14Z,17Z)) [Endoplasmic Reticulum Membrane] => PE(20:1(11Z)/20:5(5Z,8Z,11Z,14Z,17Z)) [Mitochondrial membrane]
4. PE(20:1(11Z)/20:5(5Z,8Z,11Z,14Z,17Z)) + S-Adenosylmethionine => S-Adenosylhomocysteine + PE-NMe(20:1(11Z)/20:5(5Z,8Z,11Z,14Z,17Z)); enzyme: Phosphatidylethanolamine N-methyltransferase (Pemt)
5. S-Adenosylmethionine + PE-NMe(20:1(11Z)/20:5(5Z,8Z,11Z,14Z,17Z)) => S-Adenosylhomocysteine + PE-NMe2(20:1(11Z)/20:5(5Z,8Z,11Z,14Z,17Z)); enzyme: Phosphatidylethanolamine N-methyltransferase (Pemt); EC 2.1.1.71
6. PE-NMe2(20:1(11Z)/20:5(5Z,8Z,11Z,14Z,17Z)) + S-Adenosylmethionine => S-Adenosylhomocysteine + PC(20:1(11Z)/20:5(5Z,8Z,11Z,14Z,17Z)); enzyme: Phosphatidylethanolamine N-methyltransferase (Pemt); EC 2.1.1.71
7. Transport: PC(20:1(11Z)/20:5(5Z,8Z,11Z,14Z,17Z)) [Endoplasmic Reticulum Membrane] => PC(20:1(11Z)/20:5(5Z,8Z,11Z,14Z,17Z)) [Mitochondrial membrane]
8. Ethanolamine + Adenosine triphosphate => Adenosine diphosphate + Hydrogen Ion + O-Phosphoethanolamine; enzyme: Choline kinase alpha (Chka); EC 2.7.1.82
9. Cytidine triphosphate + O-Phosphoethanolamine => CDP-Ethanolamine + Pyrophosphate; enzyme: Ethanolamine-phosphate cytidylyltransferase (Pcyt2); EC 2.7.7.14
10. CDP-Ethanolamine + DG(20:1(11Z)/20:5(5Z,8Z,11Z,14Z,17Z)/0:0) => Cytidine monophosphate + PE(20:1(11Z)/20:5(5Z,8Z,11Z,14Z,17Z)); enzyme: Choline/ethanolaminephosphotransferase 1 (Cept1)
11. Choline + Adenosine triphosphate => Adenosine diphosphate + Phosphorylcholine; enzyme: Choline kinase alpha (Chka)
12. Cytidine triphosphate + Phosphorylcholine => CDP-Choline + Pyrophosphate; enzyme: Choline-phosphate cytidylyltransferase A (Pcyt1a); EC 2.7.7.15
13. DG(20:1(11Z)/20:5(5Z,8Z,11Z,14Z,17Z)/0:0) + CDP-Choline => Cytidine monophosphate + PC(20:1(11Z)/20:5(5Z,8Z,11Z,14Z,17Z)) + Hydrogen Ion; enzyme: Choline/ethanolaminephosphotransferase 1 (Cept1)

Proteins:
Choline-phosphate cytidylyltransferase A (Pcyt1a, P49586); Ethanolamine-phosphate cytidylyltransferase (Pcyt2, Q922E4); Choline kinase alpha (Chka, O54804); Choline/ethanolaminephosphotransferase 1 (Cept1, Q8BGS7); Phosphatidylethanolamine N-methyltransferase (Pemt, Q61907); Phosphatidylserine decarboxylase proenzyme, mitochondrial (Pisd, Q8BSF4)

Metabolites:
Adenosine diphosphate; Adenosine triphosphate; CDP-Choline; CDP-Ethanolamine; Carbon dioxide; Choline; Cytidine monophosphate; Cytidine triphosphate; DG(20:1(11Z)/20:5(5Z,8Z,11Z,14Z,17Z)/0:0); Ethanolamine; Hydrogen Ion; O-Phosphoethanolamine; PC(20:1(11Z)/20:5(5Z,8Z,11Z,14Z,17Z)); PE(20:1(11Z)/20:5(5Z,8Z,11Z,14Z,17Z)); PE-NMe(20:1(11Z)/20:5(5Z,8Z,11Z,14Z,17Z)); PE-NMe2(20:1(11Z)/20:5(5Z,8Z,11Z,14Z,17Z)); PS(20:1(11Z)/20:5(5Z,8Z,11Z,14Z,17Z)); Phosphorylcholine; Pyrophosphate; S-Adenosylhomocysteine; S-Adenosylmethionine